Plastoquinol biosynthesis in Synechococcus elongatus PCC 7942 = FACHB-805
Subsystem of synechococcus_standard_minmedia (Robaina/cgem_galapagos), a genome-scale metabolic model of Synechococcus elongatus PCC 7942 = FACHB-805. It holds 3 reactions and 2 genes.
The model file names no subsystems; reactions are grouped by the subsystem or pathway that their identifiers have in BiGG, VMH, KEGG or MetaCyc, so a group may be only a fragment of its pathway.

1. Hydroxybenzoate nonaprenyltransferase (HBZNPT)
   4-Hydroxybenzoate + all-trans-Nonaprenyl diphosphate => 3-Nonaprenyl-4-hydroxybenzoate + Diphosphate  (cytosol)
   Genes: None

2. Nonaprenyl-hydroxybenzoate decarboxylase (NPHBDC)
   3-Nonaprenyl-4-hydroxybenzoate + S-Adenosyl-L-methionine + H2O + NAD+ => 2-Methyl-6-solanyl-1,4-benzoquinol + S-Adenosyl-L-homocysteine + CO2 + H+ + NADH  (cytosol)
   Genes: None and None and Synpcc7942_0135

3. S-adenosyl-L-methionine:2-methyl-6-solanyl-1,4-benzoquinol C3  methyltransferase (MSBENZMT)
   2-Methyl-6-solanyl-1,4-benzoquinol + S-Adenosyl-L-methionine => S-Adenosyl-L-homocysteine + H+ + Plastoquinol-9  (cytosol)
   Genes: None

Genes: None, Synpcc7942_0135